One subsystem of NeL1_transposed_filled_constrained (YahyaFarooqi/AntiGEM), a genome-scale metabolic model of Bacillus subtilis subsp. subtilis str. 168: 29 reactions and 21 genes.
The model file names no subsystems; reactions are grouped by the subsystem or pathway that their identifiers have in BiGG, VMH, KEGG or MetaCyc, so a group may be only a fragment of its pathway.

1. Adenosine kinase, EC 2.7.1.74, 2.7.1.20
   Adenosine + ATP → ADP + AMP + H+  (cytosol)
   Genes: dck [BSU00140]

2. Adenylate kinase, EC 2.7.4.3
   AMP + ATP ⇌ 2 ADP  (cytosol)
   Genes: adk [BSU01370]

3. Deoxyadenylate kinase, EC 2.7.4.11, 2.7.4.13, 2.7.4.3
   ATP + DAMP ⇌ ADP + DADP  (cytosol)
   Genes: adk [BSU01370]

4. Nucleoside-diphosphate kinase (ATP:dADP), EC 2.7.4.6
   ATP + DADP ⇌ ADP + DATP  (cytosol)
   Genes: ndk [BSU22730]

5. ATP:cytidine 5'-phosphotransferase, EC 2.7.1.48, 2.7.1.213
   ATP + Cytidine → ADP + CMP + H+  (cytosol)
   Genes: udk [BSU27330]

6. Cytidylate kinase (CMP), EC 2.7.4.25, 2.7.4.14
   ATP + CMP ⇌ ADP + CDP  (cytosol)
   Genes: cmk [BSU22890]

7. Nucleoside-diphosphate kinase (ATP:CDP), EC 2.7.4.6
   ATP + CDP ⇌ ADP + CTP  (cytosol)
   Genes: ndk [BSU22730]

8. Ribonucleoside-diphosphate reductase (CDP), EC 1.17.4.1
   CDP + Reduced thioredoxin → DCDP + H2O + Oxidized thioredoxin  (cytosol)
   Genes: nrdE [BSU17380] and nrdF [BSU17390] and nrdI [BSU17370]

9. Nucleoside-diphosphate kinase (ATP:dCDP), EC 2.7.4.6
   ATP + DCDP ⇌ ADP + DCTP  (cytosol)
   Genes: ndk [BSU22730]

10. Deoxyguanylate kinase (dGMP:ATP), EC 2.7.4.13, 2.7.4.12, 2.7.4.8
   ATP + DGMP ⇌ ADP + DGDP  (cytosol)
   Genes: gmk [BSU15680]

11. Nucleoside-diphosphate kinase (ATP:dGDP), EC 2.7.4.6
   ATP + DGDP ⇌ ADP + DGTP  (cytosol)
   Genes: ndk [BSU22730]

12. Hypoxanthine phosphoribosyltransferase (Hypoxanthine), EC 2.4.2.8
   Hypoxanthine + 5-Phospho-alpha-D-ribose 1-diphosphate ⇌ IMP + Diphosphate  (cytosol)
   Genes: hprT [BSU00680]

13. Deoxyuridine kinase (ATP:Deoxyuridine), EC 2.7.1.145, 2.7.1.21
   ATP + Deoxyuridine → ADP + DUMP + H+  (cytosol)
   Genes: tdk [BSU37060]

14. Thymidylate synthase, EC 2.1.1.45
   DUMP + 5,10-Methylenetetrahydrofolate → 7,8-Dihydrofolate + DTMP  (cytosol)
   Genes: thyA [BSU17680] or thyB [BSU21820]

15. DTMP kinase, EC 2.7.4.13, 2.7.4.12, 2.7.4.9
   ATP + DTMP ⇌ ADP + DTDP  (cytosol)
   Genes: tmk [BSU00280]

16. Nucleoside-diphosphate kinase (ATP:dTDP), EC 2.7.4.6
   ATP + DTDP ⇌ ADP + DTTP  (cytosol)
   Genes: ndk [BSU22730]

17. 5'-nucleotidase (dTMP), EC 3.1.3.35, 3.1.3.89, 3.1.3.5
   DTMP + H2O → Phosphate + Thymidine  (cytosol)
   Genes: yfkN [BSU07840]

18. Thymidine phosphorylase, EC 2.4.2.4, 2.4.2.2
   Phosphate + Thymidine ⇌ 2-Deoxy-D-ribose 1-phosphate + Thymine  (cytosol)
   Genes: pdp [BSU39400]

19. Purine-nucleoside phosphorylase (Deoxyguanosine), EC 2.4.2.1, 2.4.2.4
   Deoxyguanosine + Phosphate ⇌ 2-Deoxy-D-ribose 1-phosphate + Guanine  (cytosol)
   Genes: deoD [BSU19630] or pupG [BSU23490]

20. Guanine phosphoribosyltransferase, EC 2.4.2.8, 2.4.2.7, 2.4.2.22
   Guanine + 5-Phospho-alpha-D-ribose 1-diphosphate ⇌ GMP + Diphosphate  (cytosol)
   Genes: hprT [BSU00680]

21. Guanylate kinase (GMP:ATP), EC 2.7.4.8
   ATP + GMP ⇌ ADP + GDP  (cytosol)
   Genes: gmk [BSU15680]

22. Nucleoside-diphosphate kinase (ATP:GDP), EC 2.7.4.6
   ATP + GDP ⇌ ADP + GTP  (cytosol)
   Genes: ndk [BSU22730]

23. Nucleoside-diphosphate kinase (ATP:UDP), EC 2.7.4.6
   ATP + UDP ⇌ ADP + UTP  (cytosol)
   Genes: ndk [BSU22730]

24. Nicotinate-nucleotide adenylyltransferase, EC 2.7.7.18, 2.7.7.1
   ATP + H+ + Nicotinate D-ribonucleotide ⇌ Deamino-NAD+ + Diphosphate  (cytosol)
   Genes: nadD [BSU25640]

25. Ribonucleoside-diphosphate reductase (UDP), EC 1.17.4.1
   Reduced thioredoxin + UDP → DUDP + H2O + Oxidized thioredoxin  (cytosol)
   Genes: nrdE [BSU17380] and nrdF [BSU17390] and nrdI [BSU17370]

26. Uridine kinase  ATPUridine, EC 2.7.1.48, 2.7.1.213
   ATP + Uridine → ADP + H+ + UMP  (cytosol)
   Genes: udk [BSU27330]

27. UMP kinase, EC 2.7.4.4, 2.7.4.22, 2.7.4.14
   ATP + UMP → ADP + UDP  (cytosol)
   Genes: cmk [BSU22890] or pyrH [BSU16510]

28. Xanthine phosphoribosyltransferase, EC 2.4.2.8, 2.4.2.22
   5-Phospho-alpha-D-ribose 1-diphosphate + Xanthine → Diphosphate + Xanthosine 5'-phosphate  (cytosol)
   Genes: xpt [BSU22070]

29. Ribonucleoside-diphosphate reductase (ADP), EC 1.17.4.1
   ADP + Reduced thioredoxin → DADP + H2O + Oxidized thioredoxin  (cytosol)
   Genes: nrdE [BSU17380] and nrdF [BSU17390] and nrdI [BSU17370]

Genes: dck, adk, udk, cmk, gmk, tmk, hprT, tdk, ndk, nadD, nrdE, nrdF, nrdI, pdp, thyA, thyB, yfkN, xpt, pyrH, deoD, pupG

Subsystem: Nucleotide Salvage Pathway